Cysteine and methionine metabolism in Pandoraea pnomenusa
Subsystem of KBase model GCF_000767615.3, a genome-scale metabolic model of Pandoraea pnomenusa. It holds 16 reactions and 20 genes.
The model file names no subsystems; reactions are grouped by the subsystem or pathway that their identifiers have in BiGG, VMH, KEGG or MetaCyc, so a group may be only a fragment of its pathway.

reaction | equation | compartment | EC | gene rule | PMID
acetyl-CoA:L-serine O-acetyltransferase | Acetyl-CoA + L-Serine → CoA + O-Acetyl-L-serine | cytosol | 2.3.1.30 | LV28_RS38860 and LV28_RS35670 | -
O3-acetyl-L-serine:hydrogen-sulfide 2-amino-2-carboxyethyltransferase | H2S + O-Acetyl-L-serine → Acetate + L-Cysteine | cytosol | 2.5.1.47, 2.5.1.65 | LV28_RS41900 | -
L-Cysteine hydrogen-sulfide-lyase (deaminating; pyruvate-forming) | H2O + L-Cysteine → NH3 + Pyruvate + H+ + H2S | cytosol | 4.1.99.1, 4.4.1.1, 4.4.1.28 | LV28_RS34420 and LV28_RS48040 and LV28_RS48045 | -
O4-succinyl-L-homoserine:hydrogen sulfide S-(3-amino-3-carboxypropyl)transferase | H2S + O-Succinyl-L-homoserine → Succinate + Homocysteine | cytosol | 2.5.1.-, 2.5.1.48 | LV28_RS47990 and LV28_RS38905 and LV28_RS44300 and LV28_RS33790 | -
5-Methyltetrahydropteroyltri-L-glutamate:L-homocysteine S-methyltransferase | Homocysteine + 5-Methyltetrahydropteroyltri-L-glutamate ⇌ L-Methionine + Tetrahydropteroyltri-L-glutamate | cytosol | 2.1.1.14 | LV28_RS36490 and LV28_RS31740 | -
ATP:L-methionine S-adenosyltransferase | H2O + ATP + L-Methionine → Phosphate + PPi + S-Adenosyl-L-methionine + H+ | cytosol | 2.5.1.6 | LV28_RS47295 | -
S-adenosyl-L-methionine carboxy-lyase [(5-deoxy-5-adenosyl)(3-aminopropyl)methylsulfonium-forming] | S-Adenosyl-L-methionine + H+ → CO2 + S-Adenosylmethioninamine | cytosol | 4.1.1.50 | - | -
S-Adenosylmethioninamine:putrescine 3-aminopropyltransferase | Putrescine + S-Adenosylmethioninamine → H+ + 5-Methylthioadenosine + Spermidine | cytosol | 2.5.1.16 | LV28_RS27425 | -
Methylthioadenosine methylthioribohydrolase | H2O + 5-Methylthioadenosine ⇌ Adenine + 5-Methylthio-D-ribose | cytosol | 3.2.2.16, 3.2.2.9 | LV28_RS44200 | -
S-Adenosyl-L-homocysteine homocysteinylribohydrolase | H2O + S-Adenosyl-homocysteine ⇌ Adenine + S-Ribosylhomocysteine | cytosol | 3.2.2.9 | LV28_RS44200 | -
L-methionine:oxidized-thioredoxin S-oxidoreductase | H2O + L-Methionine + trdox ⇌ L-Methionine S-oxide + trdrd | cytosol | 1.8.4.13, 1.8.4.14 | LV28_RS30970 and LV28_RS30520 | -
O-acetyl-L-homoserine acetate-lyase (L-homocysteine forming) | H2S2O3 + O-Acetyl-L-homoserine + trdrd → Acetate + H+ + Sulfite + Homocysteine + trdox | cytosol | - | LV28_RS47990 and LV28_RS38905 and LV28_RS44300 and LV28_RS33790 | -
5-Methyltetrahydrofolate:L-homocysteine S-methyltransferase | Homocysteine + 5-Methyltetrahydrofolate ⇌ L-Methionine + Tetrahydrofolate | cytosol | 2.1.1.13 | LV28_RS46250 | -
S-Adenosyl-L-homocysteine hydrolase | H2O + S-Adenosyl-homocysteine ⇌ Homocysteine + Adenosine | cytosol | 3.3.1.1 | LV28_RS47035 | -
O-acetyl-L-homoserine:hydrogen sulfide S-(3-amino-3-carboxypropyl)transferase | H2S + O-Acetyl-L-homoserine → Acetate + Homocysteine | cytosol | 2.5.1.49, 4.2.99.10 | LV28_RS47990 and LV28_RS38905 and LV28_RS44300 and LV28_RS33790 | -
Acetyl-CoA:L-homoserine O-acetyltransferase | Acetyl-CoA + L-Homoserine → CoA + O-Acetyl-L-homoserine | cytosol | 2.3.1.31 | LV28_RS47075 | -

Genes: LV28_RS38860, LV28_RS35670, LV28_RS44200, LV28_RS41900, LV28_RS47990, LV28_RS38905, LV28_RS44300, LV28_RS33790, LV28_RS36490, LV28_RS31740, LV28_RS34420, LV28_RS48040, LV28_RS48045, LV28_RS47295, LV28_RS30970, LV28_RS30520, LV28_RS47075, LV28_RS46250, LV28_RS27425, LV28_RS47035